K. phaffi model iMT1026 Near - zero (bcoltman/Kphaffii_NearZero): Folate metabolism
Organism: Komagataella phaffii GS115
5 reactions and 1 gene.

reaction | equation | compartment | EC | gene rule | PMID
Dihydroneopterin triphosphate pyrophosphatase | H2O + 2-Amino-4-hydroxy-6-(erythro-1,2,3-trihydroxypropyl)dihydropteridine triphosphate => Diphosphate + H+ + Dihydroneopterin monophosphate | cytosol | 3.6.1.- | - | -
aminomethyltransferase | H2O + 5,10-Methenyltetrahydrofolate => H+ + 5-Formyltetrahydrofolate | cytosol | 2.1.2.10 | - | -
formyltetrahydrofolate dehydrogenase | H2O + NADP + 10-Formyltetrahydrofolate => H+ + CO2 + NADPH + Tetrahydrofolate | cytosol | 1.5.1.6 | - | -
formyltetrahydrofolate dehydrogenase | H2O + NADP + 10-Formyltetrahydrofolate => H+ + CO2 + NADPH + Tetrahydrofolate | mitochondria | 1.5.1.6 | - | -
5-formethyltetrahydrofolate cyclo-ligase, mitochondrial | ATP + 5-Formyltetrahydrofolate => Phosphate + ADP + 5,10-Methenyltetrahydrofolate | mitochondria | 6.3.3.2 | PAS_chr4_0247 | -